AGORA2 Klebsiella pneumoniae ATCC BAA 1705: Ubiquinone and other terpenoid-quinone biosynthesis
Organism: Klebsiella pneumoniae ATCC BAA 1705
23 reactions and 17 genes.
Reactions are grouped by the subsystem they have in other AGORA2 strains.

- 2-Octaprenyl-3-methyl-6-methoxy-1,4-benzoquinone + NADPH + O2 => H2O + NADP+ + 2-Octaprenyl-3-methyl-5-hydroxy-6-methoxy-1,4-benzoquinone in the cytoplasm. oxidoreductase (EC 1.14.13.-), encoded by 1276652.3.3912_16.peg.
- S-Adenosyl-L-methionine + 2-Octaprenyl-3-methyl-5-hydroxy-6-methoxy-1,4-benzoquinone <=> S-Adenosyl-L-homocysteine + Ubiquinone-8 in the cytoplasm. 3-demethylubiquinone-9 3-o-methyltransferase (EC 2.1.1.64), encoded by 1276652.3.1165_11.peg or 1276652.3.1165_11.peg or 1276652.3.1725_11.peg or 1276652.3.1725_11.peg.
- 2-Demethylmenaquinone 8 + S-Adenosyl-L-methionine <=> S-Adenosyl-L-homocysteine + H+ + Menaquinone 8 in the cytoplasm. S-adenosylmethione:2-demthylmenaquinone methyltransferase (menaquinone 8), encoded by 1276652.3.5070.peg.
- 2-Demethylmenaquinol 8 + S-Adenosyl-L-methionine => S-Adenosyl-L-homocysteine + H+ + Menaquinol 8 in the cytoplasm. S-adenosylmethione:2-demthylmenaquinole methyltransferase (menaquinone 8) (EC 2.1.1.163), no gene assigned.
- chorismate => 4-hydroxybenzoate + Pyruvate in the cytoplasm. Chorismate pyruvate lyase (EC 4.1.3.40), encoded by 1276652.3.2239_1.peg.
- 4-hydroxybenzoate + all-trans-Octaprenyl diphosphate => 3-Octaprenyl-4-hydroxybenzoate + Diphosphate in the cytoplasm. Hydroxybenzoate octaprenyltransferase (EC 2.5.1.39), encoded by 1276652.3.2240_4.peg.
- 3-Octaprenyl-4-hydroxybenzoate + H+ => 2-Octaprenylphenol + CO2 in the cytoplasm. Octaprenyl-hydroxybenzoate decarboxylase (EC 4.1.1.-), encoded by 1276652.3.1922_6.peg.
- 2-Octaprenylphenol + 2 ATP + 3 H2O + NAD+ => 2-Octaprenyl-6-hydroxyphenol + 2 ADP + 3 H+ + NADH + 2 phosphate in the cytoplasm. 2-Octaprenylphenol hydroxylase (anaerobic), no gene assigned.
- 2-Octaprenyl-6-hydroxyphenol + S-Adenosyl-L-methionine => 2-Octaprenyl-6-methoxyphenol + S-Adenosyl-L-homocysteine + H+ in the cytoplasm. 2-octaprenyl-6-hydroxyphenol methylase (EC 2.1.1.222, 2.1.1.64), encoded by 1276652.3.1165_11.peg or 1276652.3.1165_11.peg or 1276652.3.1725_11.peg or 1276652.3.1725_11.peg.
- 2-Octaprenyl-6-methoxyphenol + O2 => 2-Octaprenyl-6-methoxy-1,4-benzoquinone + H2O in the cytoplasm. 2-octaprenyl-6-methoxyphenol hydroxylase (EC 1.14.13.-), encoded by 1276652.3.643.peg.
- 2-Octaprenyl-6-methoxyphenol + 2 ATP + 3 H2O + NAD+ => 2-Octaprenyl-6-methoxy-1,4-benzoquinol + 2 ADP + 3 H+ + NADH + 2 phosphate in the cytoplasm. 2-octaprenyl-6-methoxyphenol hydroxylase (anaerobic) (EC 1.14.13.-), no gene assigned.
- 2-Octaprenyl-6-methoxy-1,4-benzoquinol + S-Adenosyl-L-methionine => 2-Octaprenyl-3-methyl-6-methoxy- 1,4-benzoquinol + S-Adenosyl-L-homocysteine + H+ in the cytoplasm. 2-Octaprenyl-6-methoxy-benzoquinol methylase (EC 2.1.1.201), no gene assigned.
- 2-Octaprenyl-3-methyl-6-methoxy- 1,4-benzoquinol + 2 ATP + 3 H2O + NAD+ => 2-Octaprenyl-3-methyl-5-hydroxy-6-methoxy-1,4-benzoquinol + 2 ADP + 3 H+ + NADH + 2 phosphate in the cytoplasm. 2-Octaprenyl-3-methyl-6-methoxy-1,4-benzoquinol hydroxylase (anaerobic) (EC 1.14.13.-), no gene assigned.
- 2-Octaprenyl-3-methyl-5-hydroxy-6-methoxy-1,4-benzoquinol + S-Adenosyl-L-methionine => S-Adenosyl-L-homocysteine + H+ + Ubiquinol-8 in the cytoplasm. 3-Dimethylubiquinonol 3-methyltransferase (EC 2.1.1.64), no gene assigned.
- chorismate <=> Isochorismate in the cytoplasm. isochorismate synthase (EC 5.4.99.6), encoded by 1276652.3.1141.peg.
- 2-Oxoglutarate + H+ + Isochorismate => 2-Succinyl-5-enolpyruvyl-6-hydroxy-3-cyclohexene-1-carboxylate + CO2 in the cytoplasm. 2-succinyl-5-enolpyruvyl-6-hydroxy-3-cyclohexene-1-carboxylic-acid synthase (EC 2.2.1.9), encoded by 1276652.3.1142.peg.
- 2-Succinyl-5-enolpyruvyl-6-hydroxy-3-cyclohexene-1-carboxylate => 2-Succinyl-6-hydroxy-2,4-cyclohexadiene-1-carboxylate + Pyruvate in the cytoplasm. 2-succinyl-6-hydroxy-2,4-cyclohexadiene-1-carboxylate synthase (EC 4.2.99.20), encoded by 1276652.3.1143.peg.
- 2-Succinyl-6-hydroxy-2,4-cyclohexadiene-1-carboxylate => H2O + o-Succinylbenzoate in the cytoplasm. O-succinylbenzoate-CoA synthase (EC 4.2.1.-), encoded by 1276652.3.1145.peg.
- ATP + CoA + o-Succinylbenzoate => AMP + Diphosphate + O-Succinylbenzoyl-CoA in the cytoplasm. o-succinylbenzoate-CoA ligase (EC 6.2.1.26), encoded by 1276652.3.1146.peg.
- H+ + O-Succinylbenzoyl-CoA => 1,4-Dihydroxy-2-naphthoyl-CoA + H2O in the cytoplasm. 1,4-dihydroxy-2-naphthoyl-CoA synthase, encoded by KPBAA1705_RS21875.
- 1,4-Dihydroxy-2-naphthoyl-CoA + H2O => CoA + 1,4-Dihydroxy-2-naphthoate + H+ in the cytoplasm. 1,4-dihydroxy-2-naphthoyl-CoA hydrolase, encoded by 1276652.3.1396.peg.
- 1,4-Dihydroxy-2-naphthoate + all-trans-Octaprenyl diphosphate => 2-Demethylmenaquinone 8 + CO2 + H+ + Diphosphate in the cytoplasm. 1,4-dihydroxy-2-naphthoate octaprenyltransferase, encoded by 1276652.3.4646.peg.
- O-Succinylbenzoyl-CoA => CoA + 1,4-Dihydroxy-2-naphthoate in the cytoplasm. naphthoate synthase (EC 4.1.3.36), encoded by 1276652.3.1144.peg.

Genes: 1276652.3.3912_16.peg, 1276652.3.643.peg, 1276652.3.5070.peg, 1276652.3.2239_1.peg, 1276652.3.4646.peg, KPBAA1705_RS21875, 1276652.3.1165_11.peg, 1276652.3.1725_11.peg, 1276652.3.2240_4.peg, 1276652.3.1141.peg, 1276652.3.1396.peg, 1276652.3.1144.peg, 1276652.3.1922_6.peg, 1276652.3.1142.peg, 1276652.3.1143.peg, 1276652.3.1146.peg, 1276652.3.1145.peg